One subsystem of AGORA2 Staphylococcus aureus M0077, a genome-scale metabolic model of Staphylococcus aureus M0077, version 2.01: 8 reactions and 8 genes.

1. L-alanine dehydrogenase, EC 1.4.1.1
   L-alanine + H2O + NAD+ → H+ + NADH + Ammonium + Pyruvate  (cytosol)
   Genes: 1158509.3.1922.peg or 1158509.3.2241.peg

2. Alanine Racemase, EC 5.1.1.1
   L-alanine ⇌ D-alanine  (cytosol)
   Genes: 1158509.3.2623.peg
   Rhea 20252; KEGG R00401; MetaNetX MNXR95693

3. D-alanine--D-alanine ligase (EC 6.3.2.4)
   2 D-alanine + ATP → ADP + D-Alanyl-D-alanine + H+ + phosphate  (cytosol)
   MetaNetX MNXR614

4. Argininosuccinate Lyase, EC 4.3.2.1
   N(omega)-(L-Arginino)succinate ⇌ L-arginine + Fumarate  (cytosol)
   Genes: 1158509.3.1441_26.peg or 1158509.3.2438_25.peg
   Rhea 24023; KEGG R01086; MetaNetX MNXR95948

5. Argininosuccinate Synthase, EC 6.3.4.5
   L-aspartate + ATP + L-citrulline → AMP + N(omega)-(L-Arginino)succinate + H+ + Diphosphate  (cytosol)
   Genes: 1158509.3.1442_23.peg
   Rhea 10935; KEGG R01954; MetaNetX MNXR95949

6. Asparagine Synthase (Glutamine-Hydrolysing), EC 6.3.5.4
   L-aspartate + ATP + L-glutamine + H2O → AMP + L-asparagine + L-glutamate + H+ + Diphosphate  (cytosol)
   Rhea 12231; KEGG R00578; MetaNetX MNXR96059

7. L-Asparagine Amidohydrolase / Cyanoamino Acid Metabolism / Nitrogen Metabolism Ec:3.5.1.1 Ec:3.5.1.38
   L-asparagine + H2O → L-aspartate + Ammonium  (cytosol)
   Genes: 1158509.3.1961_15.peg
   MetaNetX MNXR81754

8. Aspartate Transaminase, EC 2.6.1.1
   2-Oxoglutarate + L-aspartate ⇌ L-glutamate + Oxaloacetate  (cytosol)
   Genes: 1158509.3.2494.peg
   Rhea 21827; KEGG R00355; MetaNetX MNXR96079

Subsystem: Alanine and aspartate metabolism